One subsystem of Published model iMB745, a genome-scale metabolic model of Methanosarcina acetivorans C2A: 1 reaction and 1 gene.
The model file names no subsystems; reactions are grouped by the subsystem or pathway that their identifiers have in BiGG, VMH, KEGG or MetaCyc, so a group may be only a fragment of its pathway.

1. G1SATi
   glu1sa <=> 5aop + h  (cytoplasm)
   Genes: hemL

Subsystem: Heme synthesis